A KEGG organism pathway
Organism: Thrips palmi (melon thrips) (Eukaryotes > Animals > Insects > other Insecta)
Genes are placed on KEGG's reference pathway by orthology. The organism may not use every step.

## Reactions
- Sulfate => Adenylyl sulfate. ATP + Sulfate <=> Diphosphate + Adenylyl sulfate (R00529, EC 2.7.7.4). Catalysed by 3'-phosphoadenosine 5'-phosphosulfate synthase: Papss (117644164).
- Adenylyl sulfate => 3'-Phosphoadenylyl sulfate. ATP + Adenylyl sulfate <=> ADP + 3'-Phosphoadenylyl sulfate (R00509, EC 2.7.1.25). Catalysed by 3'-phosphoadenosine 5'-phosphosulfate synthase: Papss.

This pathway is Sulfur cycle - Thrips palmi (melon thrips).
KEGG pathway tpal01320
Class: Pathway map

Sulfur is one of the six most common chemical elements CHNOPS that constitute living organisms. This map shows a biogeochemical cycle of sulfur compounds and how different microorganisms are responsible for chemical transformations under different environments including atmospheric, hydrospheric and lithospheric environments. Details of chemical reactions and responsible enzymes are shown in map00920 for Sulfur metabolism. Here chemical transformations are represented by KEGG modules, including sulfur reduction from elemental sulfur to hydrogen sulfide by sulfur-reducing bacteria and archaea, sulfide oxidation from hydrogen sulfide to elemental sulfur by sulfur-oxidizing phototrophs, sulfur oxidataion from thiosulfate to sulfate by sulfur-oxidizing chemotrophs, dissimilatory sulfate reduction by sulfate-reducing bacteria and archaea, and assimilatory sulfate reduction by both prokaryotes and eukaryotes excluding animals.
